AGORA 1.03 Capnocytophaga granulosa ATCC 51502: Butanoate metabolism
Organism: Capnocytophaga granulosa ATCC 51502
3 reactions and 2 genes.

- crotonoyl-CoA(4-) + H+ + NADH <=> Butanoyl-CoA + NAD+ in the cytosol. acyl-CoA dehydrogenase (butanoyl-CoA) (EC 1.3.1.44, 1.3.1.9, 1.3.99.2), encoded by g.32240.CDS.1463.
- H2O + NAD+ + Succinic semialdehyde <=> 2 H+ + NADH + Succinate in the cytosol. succinate-semialdehyde dehydrogenase (NAD), reversible, encoded by g.32240.CDS.849.
- H2O + NADP+ + Succinic semialdehyde <=> 2 H+ + NADPH + Succinate in the cytosol. succinate-semialdehyde dehydrogenase (NADP), reversible, encoded by g.32240.CDS.849.

Genes: g.32240.CDS.1463, g.32240.CDS.849